Chlorocyclohexane and chlorobenzene degradation in Yersinia pestis A1122
Subsystem of Path2Models BMID000000140738, a genome-scale metabolic model of Yersinia pestis A1122. It holds 7 reactions and 2 genes.
The model assigns no subsystems; reactions are grouped by the KEGG pathway of their KEGG reaction, so a group may be only a fragment of its pathway. Arrows are two-way because the pipeline did not curate directions.

reaction | equation | compartment | EC | gene rule | PMID
MNXR60298_i: 4-carboxymethylenebut-2-en-4-olide lactonohydrolase | H2O + trans-dienelactone ⇌ H(+) + maleylacetate | intracellular | 3.1.1.45 | A1122_06910 | -
MNXR10798_i: 4-Carboxymethylenebut-2-en-4-olide lactonohydrolase | H2O + 4-carboxylatomethylenebut-2-en-4-olide ⇌ H(+) + maleylacetate | intracellular | 3.1.1.45 | A1122_06910 | -
MNXR60296_i: 4-carboxymethylenebut-2-en-4-olide lactonohydrolase | H2O + 2,5-dichloro-trans-dienelactone ⇌ H(+) + 2,5-dichloro-4-oxohex-2-enedioate(2-) | intracellular | 3.1.1.45 | A1122_06910 | -
MNXR7517_i: benzene,NADH:oxygene 1,2-oxidoreductase | H(+) + NADH(2-) + benzene + dioxygen ⇌ cis-1,2-dihydrobenzene-1,2-diol + NAD(+) | intracellular | 1.14.12.3 | A1122_00360 | -
MNXR16163_i: R05511 | H2O + cis-2-chloro-4-carboxylatomethylenebut-2-en-1,4-olide ⇌ H(+) + 2-chloromaleylacetate | intracellular | 3.1.1.45 | A1122_06910 | -
MNXR41907_i: Protoanemonin lactonohydrolase | H2O + protoanemonin ⇌ H(+) + cis-Acetylacrylate | intracellular | 3.1.1.45 | A1122_06910 | -
MNXR61046_i: 2,3,5-trichlorodienelactone lactonohydrolase | H2O + 2,3,5-Trichlorodienelactone ⇌ H(+) + 2,3,5-trichloromaleylacetic acid | intracellular | 3.1.1.45 | A1122_06910 | -

Genes: A1122_06910, A1122_00360